1262874.0 (lanl/friendlyNets): Histidine metabolism
Organism: Eggerthella sp. CAG:1427
11 reactions and 13 genes.
The model file names no subsystems; reactions are grouped by the subsystem or pathway that their identifiers have in BiGG, VMH, KEGG or MetaCyc, so a group may be only a fragment of its pathway.

- L-histidinol-phosphate + 2-Oxoglutarate <-> imidazole acetol-phosphate + L-Glutamate in the cytosol. 5-Amino-2-oxopentanoate:2-oxoglutarate aminotransferase (EC 2.6.1.9), encoded by CCY05856.1.
- ATP + PRPP -> Phosphoribosyl-ATP + PPi + H+ in the cytosol. 1-(5-phospho-D-ribosyl)-ATP:diphosphate phospho-alpha-D-ribosyl-transferase (EC 2.4.2.17), encoded by CCY05854.1 or CCY05854.1.
- H2O + Phosphoribosyl-ATP -> PPi + 2 H+ + Phosphoribosyl-AMP in the cytosol. Phosphoribosyl-ATP pyrophosphohydrolase (EC 3.6.1.31), encoded by CCY06196.1.
- Phosphoribosyl-AMP + H2O <-> phosphoribosylformiminoaicar-phosphate in the cytosol. 1-(5-phospho-D-ribosyl)-AMP 1,6-hydrolase (EC 3.5.4.19), encoded by CCY05861.1.
- H+ + phosphoribosylformiminoaicar-phosphate <-> phosphoribulosylformimino-AICAR-phosphate in the cytosol. N-(5'-Phospho-D-ribosylformimino)-5-amino-1- (5''-phospho-D-ribosyl)-4-imidazolecarboxamide ketol-isomerase (EC 5.3.1.16), encoded by CCY05859.1.
- L-Glutamine + phosphoribulosylformimino-AICAR-phosphate -> D-erythro-imidazol-glycerol-phosphate + AICAR + L-Glutamate + 2 H+ in the cytosol. Imidazole-glycerol-3-phosphate synthase (EC 2.4.2.-, 4.1.3.-, 4.3.2.10), encoded by CCY05860.1 or CCY05858.1.
- D-erythro-imidazol-glycerol-phosphate -> H2O + imidazole acetol-phosphate in the cytosol. D-erythro-1-(Imidazol-4-yl)glycerol 3-phosphate hydro-lyase (EC 4.2.1.19), encoded by CCY05857.1.
- H2O + L-histidinol-phosphate -> L-Histidinol + Phosphate in the cytosol. L-Histidinol-phosphate phosphohydrolase (EC 3.1.3.15), encoded by CCY05277.1 or CCY06777.1.
- NAD + L-Histidinol <-> L-Histidinal + NADH + H+ in the cytosol. L-Histidinol:NAD+ oxidoreductase (EC 1.1.1.23), encoded by CCY05855.1.
- H2O + NAD + L-Histidinal -> L-Histidine + NADH + 2 H+ in the cytosol. L-Histidinal:NAD+ oxidoreductase (EC 1.1.1.23), encoded by CCY05855.1.
- Imidazole acetaldehyde + H2O + NAD -> 4-Imidazoleacetate + NADH + 2 H+ in the cytosol. Imidazole acetaldehyde:NAD+ oxidoreductase (EC 1.2.1.3), encoded by CCY06035.1 or CCY05674.1.

Genes: CCY05856.1, CCY05854.1, CCY05277.1, CCY06777.1, CCY05855.1, CCY05861.1, CCY05859.1, CCY05860.1, CCY05858.1, CCY06035.1, CCY05674.1, CCY06196.1, CCY05857.1